Polycyclic aromatic hydrocarbon degradation in Treponema primitia (strain ATCC BAA-887 / DSM 12427 / ZAS-2)
Subsystem of Path2Models BMID000000140242, a genome-scale metabolic model of Treponema primitia (strain ATCC BAA-887 / DSM 12427 / ZAS-2). It holds 1 reaction.
The model assigns no subsystems; reactions are grouped by the KEGG pathway of their KEGG reaction, so a group may be only a fragment of its pathway. Arrows are two-way because the pipeline did not curate directions.

1. Protocatechuate:oxygen 3,4-oxidoreductase (decyclizing) (MNXR4119_i), EC 1.13.11.3
   2 H(+) + 3-carboxy-cis,cis-muconate(3-) ⇌ 3,4-dihydroxybenzoate + dioxygen  (intracellular)